SRR9205753.asm1 (Gibbons-Lab/2021_microbiome_course_data): Alginate biosynthesis
Organism: an organism or community that the file does not name
4 reactions and 2 genes.
The model file names no subsystems; reactions are grouped by the subsystem or pathway that their identifiers have in BiGG, VMH, KEGG or MetaCyc, so a group may be only a fragment of its pathway.

- GDP-D-mannose + H2O + 2 NAD+ -> GDP D mannuronate + 3 H+ + 2 NADH in the cytosol. GDP mannose 6 dehydrogenase, encoded by k141_117_118.
- 5 GDP D mannuronate [cytosol] + H2O [cytosol] -> 5 GDP [cytosol] + 5 H+ [periplasm] + Prealginate KT2440 beta 1 4 linked copolymers of beta D mannuronic acid 5 units [periplasm]. Prealginate biosynthesis from KT2440, no gene assigned.
- 5 Acetyl-CoA [cytosol] + Prealginate KT2440 beta 1 4 linked copolymers of beta D mannuronic acid 5 units [periplasm] -> Alginate 5 units of D mannuronate completelly acetylated [periplasm] + 5 CoA [cytosol]. O Acetylation of Alginate  5 units   acetyl coa dependent, encoded by k141_37_78.
- Alginate 5 units of D mannuronate completelly acetylated [periplasm] -> Alginate 5 units of D mannuronate completelly acetylated [extracellular space]. Alginate secretion  AlgE dependent, no gene assigned.